AGORA2 Helicobacter pylori Hp H 28: Tryptophan metabolism
Organism: Helicobacter pylori Hp H 28
13 reactions and 20 genes.
Reactions are grouped by the subsystem they have in other AGORA2 strains.

1. Acetyl Coenzyme A C-Acetyltransferase (ACACT1r), EC 2.3.1.9
   2 Acetyl-CoA <-> Acetoacetyl-CoA + Coenzyme A  (cytoplasm)
   Genes: AYS28_RS03870 or WP_001006964.1 or AYS28_RS03870
   Rhea 21039; KEGG R00238; MetaNetX MNXR95194

2. 2-Aminomuconate Reductase (AMCOXO), EC 1.5.1.-
   2-aminomuconate(2-) + Water + proton + Nicotinamide adenine dinucleotide phosphate - reduced -> 2-oxoadipate(2-) + Nicotinamide adenine dinucleotide phosphate + Ammonium  (cytoplasm)
   Genes: WP_001169335.1
   KEGG R01938; MetaNetX MNXR95807

3. anthranilate synthase (ANS), EC 4.1.3.27
   chorismate + L-glutamine -> anthranilate + L-glutamate + proton + Pyruvate  (cytoplasm)
   Genes: 992041.3.1414_2.peg or 992041.3.1415_1.peg
   MetaNetX MNXR32743

4. anthranilate phosphoribosyltransferase (ANPRT), EC 2.4.2.18
   anthranilate + 5-Phospho-alpha-D-ribose 1-diphosphate -> Diphosphate + N-(5-Phospho-D-ribosyl)anthranilate  (cytoplasm)
   Genes: 992041.3.1413_5.peg
   MetaNetX MNXR68365

5. phosphoribosylanthranilate isomerase (PRAI), EC 5.3.1.24
   N-(5-Phospho-D-ribosyl)anthranilate <-> 1-(2-Carboxyphenylamino)-1-deoxy-D-ribulose 5-phosphate  (cytoplasm)
   Genes: 992041.3.1412_9_6.peg
   MetaNetX MNXR4422

6. indole-3-glycerol-phosphate synthase (IGPS), EC 4.1.1.48
   1-(2-Carboxyphenylamino)-1-deoxy-D-ribulose 5-phosphate + proton -> C-(3-Indolyl)-glycerol 3-phosphate + Carbon dioxide + Water  (cytoplasm)
   Genes: 992041.3.1412_9_6.peg
   MetaNetX MNXR3091

7. tryptophan synthase (indoleglycerol phosphate) (TRPS1), EC 4.2.1.20
   C-(3-Indolyl)-glycerol 3-phosphate + L-serine -> Glyceraldehyde 3-phosphate + Water + L-tryptophan  (cytoplasm)
   Genes: 992041.3.1410_10.peg or 992041.3.1411_11.peg
   MetaNetX MNXR7565

8. (1S,2R)-1-C-(indol-3-yl)glycerol 3-phosphate (TRPS3r), EC 4.2.1.20
   C-(3-Indolyl)-glycerol 3-phosphate <-> Glyceraldehyde 3-phosphate + Indole  (cytoplasm)
   Genes: (AYS28_RS06855 and AYS28_RS06860) or AYS28_RS02005
   MetaNetX MNXR9546

9. tryptophan synthase (indole) (TRPS2), EC 4.2.1.122, 4.2.1.20
   Indole + L-serine -> Water + L-tryptophan  (cytoplasm)
   Genes: (AYS28_RS06860 and AYS28_RS06855) or AYS28_RS02005

10. anthranilate synthase 2 (ANS2), EC 4.1.3.27
   chorismate + Ammonium -> anthranilate + Water + proton + Pyruvate  (cytoplasm)
   Genes: AYS28_RS06880 and AYS28_RS06875
   MetaNetX MNXR81688

11. 5-(2-Formylethyl)-4,6-dihydroxypicolinate: NADP+ Oxidoreductase (FEDHPNTOR)
   5-(beta-Formylethyl)-4,6-dihydroxypicolinate + Water + Nicotinamide adenine dinucleotide phosphate <-> 5-(beta-Carboxyethyl)-4,6-dihydroxypicolinate + 2 proton + Nicotinamide adenine dinucleotide phosphate - reduced  (cytoplasm)
   Genes: WP_000860801.1 or AYS28_RS01085

12. 5-(2-Formylethyl)-4,6-dihydroxypicolinate: NAD+ Oxidoreductase (FEDHPOR)
   5-(beta-Formylethyl)-4,6-dihydroxypicolinate + Water + Nicotinamide adenine dinucleotide <-> 5-(beta-Carboxyethyl)-4,6-dihydroxypicolinate + 2 proton + Nicotinamide adenine dinucleotide - reduced  (cytoplasm)
   Genes: AYS28_RS01085 or WP_000860801.1

13. Catalase (HMR_4227), EC 1.11.1.6
   2 3-hydroxyanthranilate + 4 O2 -> Cinnavalininate + 2 Hydrogen peroxide + 4 proton + 2 superoxide  (cytoplasm)
   Genes: AYS28_RS04825 or WP_000719519.1 or AYS28_RS04785 or WP_000247365.1
   KEGG R02670